Cardiolipin Biosynthesis CL(8:0/10:0/14:0/14:0) (SMP0226243)

Organism: Homo sapiens
Category: Metabolite Pathway / Metabolic

Reactions among these elements:
1. Dihydroxyacetone phosphate + NADH => Glycerol 3-phosphate + NAD; enzyme: Glycerol-3-phosphate dehydrogenase [NAD(+)], cytoplasmic (GPD1)
2. Octanoyl-CoA + Glycerol 3-phosphate => Coenzyme A + LysoPA(8:0/0:0); enzyme: Glycerol-3-phosphate acyltransferase (GPAM)

Proteins:
Glycerol-3-phosphate dehydrogenase [NAD(+)], cytoplasmic (GPD1, P21695); 1-Acyl-sn-glycerol-3-phosphate acyltransferase epsilon (AGPAT5, Q9NUQ2); Phosphatidate cytidylyltransferase 2 (CDS2, O95674); CDP-diacylglycerol--glycerol-3-phosphate 3-phosphatidyltransferase, mitochondrial (PGS1, Q32NB8); Phosphatidylglycerophosphatase and protein-tyrosine phosphatase 1 (PTPMT1, Q8WUK0); Cardiolipin synthase (CRLS1, Q9UJA2); Glycerol-3-phosphate acyltransferase

Genes in the diagram:
GPAM

Metabolites:
CDP-DG(14:0/14:0); Coenzyme A; Cytidine monophosphate; Cytidine triphosphate; Decanoyl-CoA; Dihydroxyacetone phosphate; Glycerol 3-phosphate; Hydrogen Ion; LysoPA(8:0/0:0); NAD; NADH; Octanoyl-CoA; PA(8:0/10:0); PG(16:0/16:0); Phosphate; Pyrophosphate; Water

Description:
Cardiolipin (CL) is an important component of the inner mitochondrial membrane where it constitutes about 20% of the total lipid composition. It is essential for the optimal function of numerous enzymes that are involved in mitochondrial energy metabolism (Wikipedia). Cardiolipin biosynthesis occurs mainly in the mitochondria, but there also exists an alternative synthesis route for CDP-diacylglycerol that takes place in the endoplasmic reticulum. This second route may supplement this pathway. All membrane-localized enzymes are coloured dark green in the image. First, dihydroxyacetone phosphate (or glycerone phosphate) from glycolysis is used by the cytosolic enzyme glycerol-3-phosphate dehydrogenase [NAD(+)] to synthesize sn-glycerol 3-phosphate. Second, the mitochondrial outer membrane enzyme glycerol-3-phosphate acyltransferase esterifies an acyl-group to the sn-1 position of sn-glycerol 3-phosphate to form 1-acyl-sn-glycerol 3-phosphate (lysophosphatidic acid or LPA). Third, the enzyme 1-acyl-sn-glycerol-3-phosphate acyltransferase converts LPA into phosphatidic acid (PA or 1,2-diacyl-sn-glycerol 3-phosphate) by esterifying an acyl-group to the sn-2 position of the glycerol backbone. PA is then transferred to the inner mitochondrial membrane to continue cardiolipin synthesis. Fourth, magnesium-dependent phosphatidate cytidylyltransferase catalyzes the conversion of PA into CDP-diacylglycerol. Fifth, CDP-diacylglycerol--glycerol-3-phosphate 3-phosphatidyltransferase synthesizes phosphatidylglycerophosphate (PGP). Sixth, phosphatidylglycerophosphatase and protein-tyrosine phosphatase dephosphorylates PGP to form phosphatidylglycerol (PG). Last, cardiolipin synthase catalyzes the synthesis of cardiolipin by transferring a phosphatidyl group from a second CDP-diacylglycerol to PG. It requires a divalent metal cation cofactor.

References:
PMID 16678169, PMID 21173190, PMID 22409430, PMID 16460752, PMID 24549054, PMID 7772607, PMID 14702039, PMID 17974005